Ubiquinone and other terpenoid-quinone biosynthesis in Cutibacterium acnes HL002PA1
Subsystem of AGORA2 Cutibacterium acnes HL002PA1, a genome-scale metabolic model of Cutibacterium acnes HL002PA1, version 2.01. It holds 20 reactions and 9 genes.

- 2-Demethylmenaquinol 8 + S-Adenosyl-L-methionine → S-Adenosyl-L-homocysteine + proton + Menaquinol 8 in the cytosol. S-adenosylmethione:2-demthylmenaquinole methyltransferase (menaquinone 8) (EC 2.1.1.163), no gene assigned.
- 2-Demethylmenaquinone 8 + S-Adenosyl-L-methionine ⇌ S-Adenosyl-L-homocysteine + proton + Menaquinone 8 in the cytosol. S-adenosylmethione:2-demthylmenaquinone methyltransferase (menaquinone 8), encoded by 765115.3.48.peg.
- chorismate → 4-hydroxybenzoate + Pyruvate in the cytosol. Chorismate pyruvate lyase (EC 4.1.3.40), no gene assigned.
- 4-hydroxybenzoate + all-trans-Octaprenyl diphosphate → 3-Octaprenyl-4-hydroxybenzoate + Diphosphate in the cytosol. Hydroxybenzoate octaprenyltransferase (EC 2.5.1.39), no gene assigned.
- 3-Octaprenyl-4-hydroxybenzoate + proton → 2-Octaprenylphenol + Carbon dioxide in the cytosol. Octaprenyl-hydroxybenzoate decarboxylase (EC 4.1.1.-), no gene assigned.
- 2-Octaprenylphenol + 2 ATP + 3 Water + Nicotinamide adenine dinucleotide → 2-Octaprenyl-6-hydroxyphenol + 2 ADP + 3 proton + Nicotinamide adenine dinucleotide - reduced + 2 hydrogenphosphate in the cytosol. 2-Octaprenylphenol hydroxylase (anaerobic), no gene assigned.
- 2-Octaprenyl-6-hydroxyphenol + S-Adenosyl-L-methionine → 2-Octaprenyl-6-methoxyphenol + S-Adenosyl-L-homocysteine + proton in the cytosol. 2-octaprenyl-6-hydroxyphenol methylase (EC 2.1.1.222, 2.1.1.64), no gene assigned.
- 2-Octaprenyl-6-methoxyphenol + 2 ATP + 3 Water + Nicotinamide adenine dinucleotide → 2-Octaprenyl-6-methoxy-1,4-benzoquinol + 2 ADP + 3 proton + Nicotinamide adenine dinucleotide - reduced + 2 hydrogenphosphate in the cytosol. 2-octaprenyl-6-methoxyphenol hydroxylase (anaerobic) (EC 1.14.13.-), no gene assigned.
- 2-Octaprenyl-6-methoxy-1,4-benzoquinol + S-Adenosyl-L-methionine → 2-Octaprenyl-3-methyl-6-methoxy- 1,4-benzoquinol + S-Adenosyl-L-homocysteine + proton in the cytosol. 2-Octaprenyl-6-methoxy-benzoquinol methylase (EC 2.1.1.201), no gene assigned.
- 2-Octaprenyl-3-methyl-6-methoxy- 1,4-benzoquinol + 2 ATP + 3 Water + Nicotinamide adenine dinucleotide → 2-Octaprenyl-3-methyl-5-hydroxy-6-methoxy-1,4-benzoquinol + 2 ADP + 3 proton + Nicotinamide adenine dinucleotide - reduced + 2 hydrogenphosphate in the cytosol. 2-Octaprenyl-3-methyl-6-methoxy-1,4-benzoquinol hydroxylase (anaerobic) (EC 1.14.13.-), no gene assigned.
- 2-Octaprenyl-3-methyl-5-hydroxy-6-methoxy-1,4-benzoquinol + S-Adenosyl-L-methionine → S-Adenosyl-L-homocysteine + proton + Ubiquinol-8 in the cytosol. 3-Dimethylubiquinonol 3-methyltransferase (EC 2.1.1.64), no gene assigned.
- chorismate ⇌ Isochorismate in the cytosol. isochorismate synthase (EC 5.4.99.6), encoded by 765115.3.1392.peg.
- 2-Oxoglutarate + proton + Isochorismate → 2-Succinyl-5-enolpyruvyl-6-hydroxy-3-cyclohexene-1-carboxylate + Carbon dioxide in the cytosol. 2-succinyl-5-enolpyruvyl-6-hydroxy-3-cyclohexene-1-carboxylic-acid synthase (EC 2.2.1.9), encoded by 765115.3.1391.peg.
- 2-Succinyl-5-enolpyruvyl-6-hydroxy-3-cyclohexene-1-carboxylate → 2-Succinyl-6-hydroxy-2,4-cyclohexadiene-1-carboxylate + Pyruvate in the cytosol. 2-succinyl-6-hydroxy-2,4-cyclohexadiene-1-carboxylate synthase (EC 4.2.99.20), no gene assigned.
- 2-Succinyl-6-hydroxy-2,4-cyclohexadiene-1-carboxylate → Water + o-Succinylbenzoate in the cytosol. O-succinylbenzoate-CoA synthase (EC 4.2.1.-), encoded by 765115.3.1390.peg.
- ATP + Coenzyme A + o-Succinylbenzoate → AMP + Diphosphate + O-Succinylbenzoyl-CoA in the cytosol. o-succinylbenzoate-CoA ligase (EC 6.2.1.26), encoded by 765115.3.1395.peg.
- proton + O-Succinylbenzoyl-CoA → 1,4-Dihydroxy-2-naphthoyl-CoA + Water in the cytosol. 1,4-dihydroxy-2-naphthoyl-CoA synthase, encoded by HMPREF9613_RS04640.
- 1,4-Dihydroxy-2-naphthoyl-CoA + Water → Coenzyme A + 1,4-Dihydroxy-2-naphthoate + proton in the cytosol. 1,4-dihydroxy-2-naphthoyl-CoA hydrolase, encoded by 765115.3.1269.peg.
- 1,4-Dihydroxy-2-naphthoate + all-trans-Octaprenyl diphosphate → 2-Demethylmenaquinone 8 + Carbon dioxide + proton + Diphosphate in the cytosol. 1,4-dihydroxy-2-naphthoate octaprenyltransferase, encoded by 765115.3.40.peg.
- O-Succinylbenzoyl-CoA → Coenzyme A + 1,4-Dihydroxy-2-naphthoate in the cytosol. naphthoate synthase (EC 4.1.3.36), encoded by 765115.3.1396.peg.